Limosilactobacillus_frumenti_MAG_01_testmultiplegenomes (TheMEMOLab/SalmonMicrobialGenomeAtlas_SMGA): Folate biosynthesis
Organism: Limosilactobacillus frumenti
9 reactions and 8 genes.
The model file names no subsystems; reactions are grouped by the subsystem or pathway that their identifiers have in BiGG, VMH, KEGG or MetaCyc, so a group may be only a fragment of its pathway.

1. GTP 8 9 hydrolase, EC 3.5.4.16
   H2O + GTP → Formamidopyrimidine nucleoside triphosphate  (cytosol)
   Genes: Limosilactobacillus_frumenti_MAG_01__testmultiplegenomes.RAST.CDS.138

2. formamidopyrimidine nucleoside triphosphate amidohydrolase, EC 3.5.4.16
   H2O + Formamidopyrimidine nucleoside triphosphate ⇌ H+ + Formate + 2,5-Diaminopyrimidine nucleoside triphosphate  (cytosol)
   Genes: Limosilactobacillus_frumenti_MAG_01__testmultiplegenomes.RAST.CDS.138

3. 2 5 Diaminopyrimidine nucleoside triphosphate mutase, EC 3.5.4.16
   2,5-Diaminopyrimidine nucleoside triphosphate ⇌ 2,5-Diamino-6-(5-triphosphoryl-3,4-trihydroxy-2-oxopentyl)- amino-4-oxopyrimidine  (cytosol)
   Genes: Limosilactobacillus_frumenti_MAG_01__testmultiplegenomes.RAST.CDS.138 or Limosilactobacillus_frumenti_MAG_01__testmultiplegenomes.RAST.CDS.868

4. 2 Amino 4 hydroxy 6 erythro 1 2 3 trihydroxypropyl dihydropteridine triphosphate hydrolase, EC 3.5.4.16
   2,5-Diamino-6-(5-triphosphoryl-3,4-trihydroxy-2-oxopentyl)- amino-4-oxopyrimidine → H2O + 2-Amino-4-hydroxy-6-(erythro-1,2,3-trihydroxypropyl)dihydropteridine triphosphate  (cytosol)
   Genes: Limosilactobacillus_frumenti_MAG_01__testmultiplegenomes.RAST.CDS.971 or Limosilactobacillus_frumenti_MAG_01__testmultiplegenomes.RAST.CDS.138

5. 2 amino 4 hydroxy 6 D erythro 1 2 3 trihydroxypropyl 7 8 dihydropteridine glycolaldehyde lyase, EC 4.1.2.25
   Dihydroneopterin ⇌ 6-hydroxymethyl dihydropterin + Glycolaldehyde  (cytosol)
   Genes: Limosilactobacillus_frumenti_MAG_01__testmultiplegenomes.RAST.CDS.136

6. 2 amino 4 hydroxy 6 hydroxymethyl 7 8 dihydropteridine 4 aminobenzoate 2 amino 4 hydroxydihydropteridine 6 methenyltransferase, EC 2.5.1.15
   4-Aminobenzoate + 6-hydroxymethyl dihydropterin ⇌ H2O + Dihydropteroate  (cytosol)
   Genes: Limosilactobacillus_frumenti_MAG_01__testmultiplegenomes.RAST.CDS.997 or Limosilactobacillus_frumenti_MAG_01__testmultiplegenomes.RAST.CDS.137

7. 7 8 dihydropteroate L glutamate ligase ADP forming, EC 6.3.2.12, 6.3.2.17
   ATP + L-Glutamate + Dihydropteroate → H+ + ADP + Phosphate + 7,8-Dihydrofolate  (cytosol)
   Genes: (Limosilactobacillus_frumenti_MAG_01__testmultiplegenomes.RAST.CDS.1371 or Limosilactobacillus_frumenti_MAG_01__testmultiplegenomes.RAST.CDS.139) and (Limosilactobacillus_frumenti_MAG_01__testmultiplegenomes.RAST.CDS.139 or Limosilactobacillus_frumenti_MAG_01__testmultiplegenomes.RAST.CDS.1371)

8. ATP 2 amino 4 hydroxy 6 hydroxymethyl 7 8 dihydropteridine 6 pyrophosphotransferase, EC 2.7.6.3
   ATP + 6-hydroxymethyl dihydropterin → H+ + AMP + 6-hydroxymethyl-dihydropterin pyrophosphate  (cytosol)
   Genes: Limosilactobacillus_frumenti_MAG_01__testmultiplegenomes.RAST.CDS.137

9. 2 amino 4 hydroxy 6 hydroxymethyl 7 8 dihydropteridine diphosphate 4 aminobenzoate 2 amino 4 hydroxydihydropteridine 6 methenyltransferase, EC 2.5.1.15
   4-Aminobenzoate + 6-hydroxymethyl-dihydropterin pyrophosphate → H+ + Diphosphate + Dihydropteroate  (cytosol)
   Genes: Limosilactobacillus_frumenti_MAG_01__testmultiplegenomes.RAST.CDS.997 or Limosilactobacillus_frumenti_MAG_01__testmultiplegenomes.RAST.CDS.137

Genes: Limosilactobacillus_frumenti_MAG_01__testmultiplegenomes.RAST.CDS.138, Limosilactobacillus_frumenti_MAG_01__testmultiplegenomes.RAST.CDS.1371, Limosilactobacillus_frumenti_MAG_01__testmultiplegenomes.RAST.CDS.139, Limosilactobacillus_frumenti_MAG_01__testmultiplegenomes.RAST.CDS.997, Limosilactobacillus_frumenti_MAG_01__testmultiplegenomes.RAST.CDS.137, Limosilactobacillus_frumenti_MAG_01__testmultiplegenomes.RAST.CDS.136, Limosilactobacillus_frumenti_MAG_01__testmultiplegenomes.RAST.CDS.971, Limosilactobacillus_frumenti_MAG_01__testmultiplegenomes.RAST.CDS.868